One subsystem of 480.269 (emmamglass/ProbioticsAndWomensHealth), a genome-scale metabolic model of Moraxella catarrhalis: 20 reactions and 6 genes.
The model file names no subsystems; reactions are grouped by the subsystem or pathway that their identifiers have in BiGG, VMH, KEGG or MetaCyc, so a group may be only a fragment of its pathway.
The model names genes by KEGG entries, such as hoh:Hoch_1299. These are probably homologs, not this organism's own genes.

- 2,3-Epoxyaflatoxin B1 + GSH ⇌ Aflatoxin B1exo-8,9-epoxide-GSH in the cytosol. glutathione-S-transferase (EC 2.5.1.18), encoded by hoh:Hoch_1299 or mpro:BJP34_23670 or mct:MCR_1056.
- 2,2-Dichlorooxirane + GSH ⇌ 2-(S-Glutathionyl)acetyl chloride + H+ + Cl- in the cytosol. 1,1-Dichloroethylene-Epoxide:Glutathione S-(Chloroepoxyethyl)Transferase [2-(S-Glutathionyl)Acetyl-Chloride-Forming] (EC 2.5.1.18), encoded by hoh:Hoch_1299 or mpro:BJP34_23670 or mct:MCR_1056.
- TCE + GSH ⇌ DCVG + H+ + Cl- in the cytosol. Trichloroethene:Glutathione S-(1,2-Dichlorovinyl)Transferase (EC 2.5.1.18), encoded by hoh:Hoch_1299 or mpro:BJP34_23670 or mct:MCR_1056.
- GSH + 2-(S-Glutathionyl)acetyl chloride ⇌ 2-(S-Glutathionyl)acetyl glutathione + H+ + Cl- in the cytosol. 2-(S-Glutathionyl)Acetyl-Chloride:Glutathione 2-(S-Glutathionyl)Acetyltransferase (EC 2.5.1.18), encoded by hoh:Hoch_1299 or mpro:BJP34_23670 or mct:MCR_1056.
- Chloroacetyl chloride + GSH ⇌ S-(2-Chloroacetyl)glutathione + H+ + Cl- in the cytosol. Chloroacetyl-Chloride:Glutathione S-Chloroacetyltransferase (EC 2.5.1.18), encoded by hoh:Hoch_1299 or mpro:BJP34_23670 or mct:MCR_1056.
- 1-Nitronaphthalene-5,6-oxide + GSH ⇌ 1-Nitro-5-hydroxy-6-glutathionyl-5,6-dihydronaphthalene in the cytosol. 1-Nitro-5-Hydroxy-6-Glutathionyl-5,6-Dihydronaphthalene Glutathione-Lyase (Epoxide-Forming) (EC 2.5.1.18), encoded by hoh:Hoch_1299 or mpro:BJP34_23670 or mct:MCR_1056.
- 1-Nitronaphthalene-7,8-oxide + GSH ⇌ 1-Nitro-7-hydroxy-8-glutathionyl-7,8-dihydronaphthalene in the cytosol. 1-Nitro-7-Hydroxy-8-Glutathionyl-7,8-Dihydronaphthalene Glutathione-Lyase (Epoxide-Forming) (EC 2.5.1.18), encoded by hoh:Hoch_1299 or mpro:BJP34_23670 or mct:MCR_1056.
- Bromobenzene-2,3-oxide + GSH ⇌ 2,3-Dihydro-2-S-glutathionyl-3-hydroxy bromobenzene in the cytosol. 2,3-Dihydro-2-S-Glutathionyl-3-Hydroxy Bromobenzene Glutathione-Lyase (Epoxide-Forming) (EC 2.5.1.18), encoded by hoh:Hoch_1299 or mpro:BJP34_23670 or mct:MCR_1056.
- Benzo[a]pyrene-cis-7,8-dihydrodiol + GSH ⇌ 7,8-Dihydro-7-hydroxy-8-S-glutathionyl-benzo[a]pyrene + H2O in the cytosol. 7,8-dihydro-7-hydroxy-8-S-glutathionyl-benzo[a]pyrene hydrolase (EC 2.5.1.18), encoded by hoh:Hoch_1299 or mpro:BJP34_23670 or mct:MCR_1056.
- (1S,2R)-Naphthalene epoxide + GSH ⇌ (1S)-Hydroxy-(2S)-glutathionyl-1,2-dihydronaphthalene in the cytosol. (1S)-Hydroxy-(2S)-Glutathionyl-1,2-Dihydronaphthalene Glutathione-Lyase (Epoxide-Forming) (EC 2.5.1.18), encoded by hoh:Hoch_1299 or mpro:BJP34_23670 or mct:MCR_1056.
- 2,2-Dichloroacetaldehyde + GSH ⇌ S-(2,2-Dichloro-1-hydroxy)ethyl glutathione in the cytosol. S-(2,2-Dichloro-1-Hydroxy)Ethyl-Glutathione 2,2-Dichloroacetaldehyde-Lyase (Glutathione-Forming) (EC 2.5.1.18), encoded by hoh:Hoch_1299 or mpro:BJP34_23670 or mct:MCR_1056.
- Benzo[a]pyrene-4,5-oxide + GSH ⇌ 4,5-Dihydro-4-hydroxy-5-S-glutathionyl-benzo[a]pyrene in the cytosol. 4,5-Dihydro-4-Hydroxy-5-S-Glutathionyl-Benzo[A]Pyrene Glutathione-Lyase (Epoxide-Forming) (EC 2.5.1.18), encoded by hoh:Hoch_1299 or mpro:BJP34_23670 or mct:MCR_1056.
- 2-Bromoacetaldehyde + GSH ⇌ HBr + S-(Formylmethyl)glutathione + H+ in the cytosol. 2-Bromoacetaldehyde:Glutathione S-(Formylmethyl)Transferase (EC 2.5.1.18), encoded by hoh:Hoch_1299 or mpro:BJP34_23670 or mct:MCR_1056.
- 1,2-Dibromoethane + GSH ⇌ Glutathione episulfonium ion + H+ + 2 HBr in the cytosol. 1,2-Dibromoethane:Glutathione Ethylenetransferase (EC 2.5.1.18), encoded by hoh:Hoch_1299 or mpro:BJP34_23670 or mct:MCR_1056.
- GSH + (1S,2R)-Naphthalene epoxide ⇌ (1R)-Glutathionyl-(2R)-hydroxy-1,2-dihydronaphthalene in the cytosol. (1R)-Glutathionyl-(2R)-Hydroxy-1,2-Dihydronaphthalene Glutathione-Lyase (Epoxide-Forming) (EC 2.5.1.18), encoded by hoh:Hoch_1299 or mpro:BJP34_23670 or mct:MCR_1056.
- Bromobenzene-3,4-oxide + GSH ⇌ 3,4-Dihydro-3-hydroxy-4-S-glutathionyl bromobenzene in the cytosol. 3,4-Dihydro-3-Hydroxy-4-S-Glutathionyl Bromobenzene Glutathione-Lyase (Epoxide-Forming) (EC 2.5.1.18), encoded by hoh:Hoch_1299 or mpro:BJP34_23670 or mct:MCR_1056.
- GSH + 1-Nitronaphthalene-5,6-oxide ⇌ 1-Nitro-5-glutathionyl-6-hydroxy-5,6-dihydronaphthalene in the cytosol. 1-Nitro-5-Glutathionyl-6-Hydroxy-5,6-Dihydronaphthalene Glutathione-Lyase (Epoxide-Forming) (EC 2.5.1.18), encoded by hoh:Hoch_1299 or mpro:BJP34_23670 or mct:MCR_1056.
- (1R,2S)-Naphthalene epoxide + GSH ⇌ (1R)-Hydroxy-(2R)-glutathionyl-1,2-dihydronaphthalene in the cytosol. (1R)-Hydroxy-(2R)-Glutathionyl-1,2-Dihydronaphthalene Glutathione-Lyase (Epoxide-Forming) (EC 2.5.1.18), encoded by hoh:Hoch_1299 or mpro:BJP34_23670 or mct:MCR_1056.
- GSH + 1-Nitronaphthalene-7,8-oxide ⇌ 1-Nitro-7-glutathionyl-8-hydroxy-7,8-dihydronaphthalene in the cytosol. 1-Nitro-7-Glutathionyl-8-Hydroxy-7,8-Dihydronaphthalene Glutathione-Lyase (Epoxide-Forming) (EC 2.5.1.18), encoded by hoh:Hoch_1299 or mpro:BJP34_23670 or mct:MCR_1056.
- Chloral hydrate + NADH + H+ ⇌ Trichloroethanol + H2O + NAD in the cytosol. Trichloroethanol:NAD+ oxidoreductase (EC 1.1.1.1), encoded by mct:MCR_0444 or btei:WS51_08530 or ptb:DER53_04130.

Genes: hoh:Hoch_1299, mpro:BJP34_23670, mct:MCR_1056, mct:MCR_0444, btei:WS51_08530, ptb:DER53_04130

Subsystem: Metabolism of xenobiotics by cytochrome P450